Reactions with no subsystem in an organism that the file does not name (part 4 of 9)
Subsystem of Published model iWV1314, a genome-scale metabolic model of an organism that the file does not name. It holds 1868 reactions and 1206 genes.

reaction | equation | compartment | EC | gene rule | PMID
r246: Glucose oxidase | oxygen + beta-D-glucose_C6H12O6 <=> D-glucono-1,5-lactone_C6H10O6 + hydrogen peroxide_H2O2 | cytosol | - | AO090005000449 | -
r250: Gluconolactonase | D-glucono-1,5-lactone_C6H10O6 + H2O_H2O => D-gluconate_C6H12O7 | cytosol | - | AO090124000002 | -
r68: Gluconokinase | ATP_C10H16N5O13P3 + D-gluconate_C6H12O7 => ADP_C10H15N5O10P2 + 6-phospho-D-gluconate_C6H13O10P | cytosol | - | AO090003001003 | -
r251: Gluconolactonase | D-glucono-1,5-lactone_C6H10O6 + H2O_H2O => D-gluconate_C6H12O7 | cytosol | - | AO090701000487 | -
r954: Catalase | 2 hydrogen peroxide_H2O2 => 2 H2O_H2O + oxygen | cytosol | - | AO090120000068 | -
r196: Inositol monophosphatase | H2O_H2O + 1D-myo-inositol 3-phosphate_C6H13O9P => myo-inositol_C6H12O6 + phosphate_H3O4P | cytosol | - | AO090038000262 | -
r206: Myo-inositol 2-dehydrogenase | myo-inositol_C6H12O6 + NAD(+)_C21H27N7O14P2 => 2-keto-myo-inositol + NADH_C21H29N7O14P2 | cytosol | - | AO090011000611 | -
r296: D-mannonate oxidoreductase | D-mannitol_C6H14O6 + NAD(+)_C21H27N7O14P2 <=> D-fructose_C6H12O6 + NADH_C21H29N7O14P2 | cytosol | - | AO090011000230 | -
r290: Hexokinase | ATP_C10H16N5O13P3 + D-fructose_C6H12O6 => ADP_C10H15N5O10P2 + beta-D-fructofuranose 6-phosphate_C6H13O9P | cytosol | - | AO090001000710 | -
r291: Hexokinase | ATP_C10H16N5O13P3 + D-fructose_C6H12O6 => ADP_C10H15N5O10P2 + beta-D-fructofuranose 6-phosphate_C6H13O9P | cytosol | - | AO090003001508 | -
r292: Hexokinase | ATP_C10H16N5O13P3 + D-fructose_C6H12O6 => ADP_C10H15N5O10P2 + beta-D-fructofuranose 6-phosphate_C6H13O9P | cytosol | - | AO090005000003 | -
r293: Hexokinase | ATP_C10H16N5O13P3 + D-fructose_C6H12O6 => ADP_C10H15N5O10P2 + beta-D-fructofuranose 6-phosphate_C6H13O9P | cytosol | - | AO090005000083 | -
r294: Hexokinase | ATP_C10H16N5O13P3 + D-fructose_C6H12O6 => ADP_C10H15N5O10P2 + beta-D-fructofuranose 6-phosphate_C6H13O9P | cytosol | - | AO090012000259 | -
r527: Nitrate reductase (NADH) | nitrate_NO3 + NADH_C21H29N7O14P2 => H2O_H2O + nitrite_HNO2 + NAD(+)_C21H27N7O14P2 | cytosol | - | AO090003001472 | -
r197: Inositol monophosphatase | H2O_H2O + 1D-myo-inositol 3-phosphate_C6H13O9P => myo-inositol_C6H12O6 + phosphate_H3O4P | cytosol | - | AO090206000077 | -
r207: Myo-inositol 2-dehydrogenase | myo-inositol_C6H12O6 + NAD(+)_C21H27N7O14P2 => 2-keto-myo-inositol + NADH_C21H29N7O14P2 | cytosol | - | AO090011000612 | -
r528: Nitrate reductase (NADH) | nitrate_NO3 + NADH_C21H29N7O14P2 => H2O_H2O + nitrite_HNO2 + NAD(+)_C21H27N7O14P2 | cytosol | - | AO090003001473 | -
r203: Phosphoinositide phosphatase | 1-phosphatidyl-1D-myo-inositol 4,5-bisphosphates_C11H19O19P3R2 + H2O_H2O => phosphate_H3O4P + 1-phosphatidyl-1D-myo-inositol 4-phosphates_C11H18O16P2R2 | cytosol | - | AO090023000764 | -
r1535: Phosphatidylinositol-4-phosphate 5-kinase | ATP_C10H16N5O13P3 + 1-phosphatidyl-1D-myo-inositol 4-phosphates_C11H18O16P2R2 => ADP_C10H15N5O10P2 + 1-phosphatidyl-1D-myo-inositol 4,5-bisphosphates_C11H19O19P3R2 | cytosol | - | AO090020000081 | -
r1536: Phosphoinositide phospholipase C | 1-phosphatidyl-1D-myo-inositol 4,5-bisphosphates_C11H19O19P3R2 => diglycerides_C5H6O5R2 + 1D-myo-inositol 1,4,5-trisphosphate_C6H15O15P3 | cytosol | - | AO090012000557 | -
r1458: Diacylglycerol - sterol O-acyltransferase | diglycerides_C5H6O5R2 + ergosterol_C28H44O => sterol ester_C18H27O2R + 1-monoglycerides_C4H7O4R | cytosol | - | - | -
r1459: Triglyceride lipase-cholesterol esterase | sterol ester_C18H27O2R + H2O_H2O => 0.272 palmitate_C16H32O2 + 0.0051 hexadecenoate_C16H29O2 + 0.0304 stearate_C18H36O2 + 0.1534 oleic acid_C18H34O2 + 0.5573 linoleate_C18H32O2 + 0.0404 octadecatrienoic acid_C18H30O2 + ergosterol_C28H44O | cytosol | - | AO090020000490 | -
r1313: Long-chain-fatty-acid-CoA ligase | ATP_C10H16N5O13P3 + palmitate_C16H32O2 + coenzyme A_C21H36N7O16P3S => AMP_C10H14N5O7P + palmitoyl-CoA_C37H66N7O17P3S + H2O_H2O + diphosphate_H4O7P2 | cytosol | - | AO090102000633 | -
r1565: Serine palmitoyltransferase | palmitoyl-CoA_C37H66N7O17P3S + L-serine_C3H7NO3 => CO2_CO2 + coenzyme A_C21H36N7O16P3S + 3-dehydrosphinganine_C18H37NO2 | cytosol | - | AO090001000375 | -
r804: 2-oxoisovalerate dehydrogenase complex | coenzyme A_C21H36N7O16P3S + NAD(+)_C21H27N7O14P2 + 2-keto-3-methyl-valerate => CO2_CO2 + 2-methylbutanoyl-CoA_C26H44N7O17P3S + NADH_C21H29N7O14P2 | cytosol | - | AO090001000555 | -
r635: Pyrroline-5-carboxylate reductase | NADH_C21H29N7O14P2 + L-1-pyrroline-3-hydroxy-5-carboxylate_C5H7NO3 => trans-4-hydroxy-L-proline_C5H9NO3 + NAD(+)_C21H27N7O14P2 | cytosol | - | AO090012000119 | -
r230: D-Arabinose 1-dehydrogenase (NAD(P)) | D-arabinose_C5H10O5 + NAD(+)_C21H27N7O14P2 => D-arabinono-1,4-lactone_C5H8O5 + NADH_C21H29N7O14P2 | cytosol | - | AO090011000614 | -
r636: Pyrroline-5-carboxylate reductase | NADH_C21H29N7O14P2 + L-1-pyrroline-3-hydroxy-5-carboxylate_C5H7NO3 => trans-4-hydroxy-L-proline_C5H9NO3 + NAD(+)_C21H27N7O14P2 | cytosol | - | AO090120000046 | -
r236: Formaldehyde dehydrogenase | formaldehyde_CH2O + H2O_H2O + NAD(+)_C21H27N7O14P2 => formate_CH2O2 + NADH_C21H29N7O14P2 | cytosol | - | AO090701000508 | -
r637: Pyrroline-5-carboxylate reductase | NADH_C21H29N7O14P2 + L-1-pyrroline-3-hydroxy-5-carboxylate_C5H7NO3 => trans-4-hydroxy-L-proline_C5H9NO3 + NAD(+)_C21H27N7O14P2 | cytosol | - | AO090005000035 | -
r237: Formaldehyde dehydrogenase | formaldehyde_CH2O + H2O_H2O + NAD(+)_C21H27N7O14P2 => formate_CH2O2 + NADH_C21H29N7O14P2 | cytosol | - | AO090308000002 | -
r638: Pyrroline-5-carboxylate reductase | NADH_C21H29N7O14P2 + L-1-pyrroline-3-hydroxy-5-carboxylate_C5H7NO3 => trans-4-hydroxy-L-proline_C5H9NO3 + NAD(+)_C21H27N7O14P2 | cytosol | - | AO090206000124 | -
r281: Galactose 1-dehydrogenase | D-galactose_C6H12O6 + NAD(+)_C21H27N7O14P2 => D-galactono-1,4-lactone_C6H10O6 + NADH_C21H29N7O14P2 | cytosol | - | AO090102000225 | -
r252: 1,4-lactonase | D-galactono-1,4-lactone_C6H10O6 + H2O_H2O <=> D-galactonate_C6H12O7 | cytosol | - | - | -
r283: Galatonate dehydratase | D-galactonate_C6H12O7 <=> 2-dehydro-3-deoxy-D-galactonate_C6H10O6 + H2O_H2O | cytosol | - | AO090003000276 | -
r284: Galatonate dehydratase | D-galactonate_C6H12O7 <=> 2-dehydro-3-deoxy-D-galactonate_C6H10O6 + H2O_H2O | cytosol | - | AO090001000258 | -
r204: Inositol polyphosphate phosphatase | H2O_H2O + 1D-myo-inositol 1,4,5-trisphosphate_C6H15O15P3 => 1D-myo-inositol 1,4-bisphosphate_C6H14O12P2 + phosphate_H3O4P | cytosol | - | AO090102000272 | -
r205: Inositol-1,4-bisphosphate 1-phosphatase | H2O_H2O + 1D-myo-inositol 1,4-bisphosphate_C6H14O12P2 => myo-inositol_C6H12O6 + phosphate_H3O4P | cytosol | - | - | -
r1519: Phosphatidylinositol synthase | CDP-diacylglycerols_C14H19N3O15P2R2 + myo-inositol_C6H12O6 => CMP_C9H14N3O8P + 1-phosphatidyl-1D-myo-inositols_C11H17O13PR2 | cytosol | - | AO090003001013 | -
r193: Phosphatidylinositol phospholipase C | 1-phosphatidyl-1D-myo-inositols_C11H17O13PR2 => diglycerides_C5H6O5R2 + 1D-myo-inositol 1,2-cyclic phosphate_C6H11O8P | cytosol | - | AO090003001009 | -
r1511: Diacylglycerol cholinephosphotransferase | CDP-choline_C14H26N4O11P2 + diglycerides_C5H6O5R2 => CMP_C9H14N3O8P + phosphatidylcholines_C10H19NO8PR2 | cytosol | - | AO090005000648 | -
r1540: Phospholipase A | acyl-carrier protein_HSR + phosphatidylcholines_C10H19NO8PR2 => acyl-[acp] (for phospholipids) + lysophosphatidylcholine_C10H22NO7P | cytosol | - | AO090012000277 | -
r1497: Glycerol-3-phosphate acyltransferase | acyl-[acp] (for phospholipids) + sn-glycerol 3-phosphate_C3H9O6P => acyl-carrier protein_HSR + 1-acyl-sn-glycerol 3-phosphate_C4H8O7PR | cytosol | - | AO090701000835 | -
r1186: Acetyl coenzyme A-acyl-carrier-protein transacylase | acyl-carrier protein_HSR + malonyl-CoA_C24H38N7O19P3S <=> coenzyme A_C21H36N7O16P3S + malonyl-[acp]_C3H3O3SR | cytosol | - | AO090011000040 | -
r805: 2-oxoisovalerate dehydrogenase complex | coenzyme A_C21H36N7O16P3S + NAD(+)_C21H27N7O14P2 + (2S)-2-isopropyl-3-oxosuccinate_C7H10O5 => CO2_CO2 + 3-isovaleryl-CoA_C26H44N7O17P3S + NADH_C21H29N7O14P2 | cytosol | - | AO090001000555 | -
r722: Homoserine dehydrogenase | L-aspartate 4-semialdehyde_C4H7NO3 + NADH_C21H29N7O14P2 => L-homoserine_C4H9NO3 + NAD(+)_C21H27N7O14P2 | cytosol | - | AO090003000721 | -
r724: Homoserine kinase | ATP_C10H16N5O13P3 + L-homoserine_C4H9NO3 => ADP_C10H15N5O10P2 + O-phospho-L-homoserine_C4H10NO6P | cytosol | - | AO090009000682 | -
r725: Threonine synthase | H2O_H2O + O-phospho-L-homoserine_C4H10NO6P => phosphate_H3O4P + L-threonine_C4H9NO3 | cytosol | - | AO090038000224 | -
r726: Threonine aldolase | L-threonine_C4H9NO3 => acetaldehyde_C2H4O + glycine_C2H5NO2 | cytosol | - | AO090005000497 | -
r718: Alanine-glyoxylate aminotransferase | L-alanine_C3H7NO2 + glyoxylate_C2H2O3 <=> glycine_C2H5NO2 + pyruvate_C3H4O3 | cytosol | - | AO090308000018 | -
r719: Alanine-glyoxylate aminotransferase | L-alanine_C3H7NO2 + glyoxylate_C2H2O3 <=> glycine_C2H5NO2 + pyruvate_C3H4O3 | cytosol | - | AO090020000641 | -
r730: Aminomethyltransferase | glycine_C2H5NO2 + NAD(+)_C21H27N7O14P2 + tetrahydrofolate_C19H23N7O6 => CO2_CO2 + 5,10-methylenetetrahydrofolate_C20H23N7O6 + NADH_C21H29N7O14P2 + NH3_H3N | cytosol | - | AO090038000338 | -
r1100: Thymidylate synthase | dUMP_C9H13N2O8P + 5,10-methylenetetrahydrofolate_C20H23N7O6 => dihydrofolate_C19H21N7O6 + dTMP_C10H15N2O8P | cytosol | - | AO090206000066 | -
r1679: Dihydrofolate reductase | dihydrofolate_C19H21N7O6 + NADPH_C21H30N7O17P3 => NADP(+)_C21H28N7O17P3 + tetrahydrofolate_C19H23N7O6 | cytosol | - | AO090020000337 | -
r680: Succinate-semialdehyde dehydrogenase | NADP(+)_C21H28N7O17P3 + succinate semialdehyde_C4H6O3 => NADPH_C21H30N7O17P3 + succinate_C4H6O4 | cytosol | - | AO090009000135 | -
r223: Xylose reductase | D-arabinose_C5H10O5 + NADPH_C21H30N7O17P3 => D-arabinitol_C5H12O5 + NADP(+)_C21H28N7O17P3 | cytosol | - | AO090023000264 | -
r681: Succinate-semialdehyde dehydrogenase | NADP(+)_C21H28N7O17P3 + succinate semialdehyde_C4H6O3 => NADPH_C21H30N7O17P3 + succinate_C4H6O4 | cytosol | - | AO090023000754 | -
r224: Aldehyde reductase | D-arabinose_C5H10O5 + NADPH_C21H30N7O17P3 => D-arabinitol_C5H12O5 + NADP(+)_C21H28N7O17P3 | cytosol | - | AO090023000394 | -
r682: Succinate-semialdehyde dehydrogenase | NADP(+)_C21H28N7O17P3 + succinate semialdehyde_C4H6O3 => NADPH_C21H30N7O17P3 + succinate_C4H6O4 | cytosol | - | AO090005001383 | -
r225: Aldehyde reductase | D-arabinose_C5H10O5 + NADPH_C21H30N7O17P3 => D-arabinitol_C5H12O5 + NADP(+)_C21H28N7O17P3 | cytosol | - | AO090020000624 | -
r683: Succinate-semialdehyde dehydrogenase | NADP(+)_C21H28N7O17P3 + succinate semialdehyde_C4H6O3 => NADPH_C21H30N7O17P3 + succinate_C4H6O4 | cytosol | - | AO090020000216 | -
r226: Aldehyde reductase | L-arabinose_C5H10O5 + NADPH_C21H30N7O17P3 => L-arabinitol_C5H12O5 + NADP(+)_C21H28N7O17P3 | cytosol | - | AO090012000869 | -
r909: Prephenate dehydrogenase | NADP(+)_C21H28N7O17P3 + prephenate_C10H10O6 => 3-(4-hydroxyphenyl)pyruvate_C9H8O4 + CO2_CO2 + NADPH_C21H30N7O17P3 | cytosol | - | AO090011000595 | -
r914: Aspartate transaminase | 3-(4-hydroxyphenyl)pyruvate_C9H8O4 + L-glutamate_C5H9NO4 <=> 2-oxoglutarate_C5H6O5 + L-tyrosine_C9H11NO3 | cytosol | - | AO090120000135 | -
r829: Homocitrate synthase | acetyl-CoA_C23H38N7O17P3S + 2-oxoglutarate_C5H6O5 + H2O_H2O => coenzyme A_C21H36N7O16P3S + homocitrate_C7H10O7 | cytosol | - | AO090124000027 | -
r819: 3-ketoacyl-CoA thiolase | coenzyme A_C21H36N7O16P3S + 2-methylacetoacetyl-CoA_C26H42N7O18P3S => acetyl-CoA_C23H38N7O17P3S + propionyl-CoA_C24H40N7O17P3S | cytosol | - | AO090005000090 | -
r858: Homoserine O-acetyltransferase | acetyl-CoA_C23H38N7O17P3S + L-homoserine_C4H9NO3 <=> coenzyme A_C21H36N7O16P3S + O-acetyl-L-homoserine_C6H11NO4 | cytosol | - | AO090005001181 | -
r820: 3-ketoacyl-CoA thiolase | coenzyme A_C21H36N7O16P3S + 2-methylacetoacetyl-CoA_C26H42N7O18P3S => acetyl-CoA_C23H38N7O17P3S + propionyl-CoA_C24H40N7O17P3S | cytosol | - | AO090003001121 | -
r859: Homoserine O-acetyltransferase | acetyl-CoA_C23H38N7O17P3S + L-homoserine_C4H9NO3 <=> coenzyme A_C21H36N7O16P3S + O-acetyl-L-homoserine_C6H11NO4 | cytosol | - | AO090120000210 | -
r821: 3-ketoacyl-CoA thiolase | coenzyme A_C21H36N7O16P3S + 2-methylacetoacetyl-CoA_C26H42N7O18P3S => acetyl-CoA_C23H38N7O17P3S + propionyl-CoA_C24H40N7O17P3S | cytosol | - | AO090026000515 | -
r860: Homoserine O-acetyltransferase | acetyl-CoA_C23H38N7O17P3S + L-homoserine_C4H9NO3 <=> coenzyme A_C21H36N7O16P3S + O-acetyl-L-homoserine_C6H11NO4 | cytosol | - | AO090701000235 | -
r822: 3-ketoacyl-CoA thiolase | coenzyme A_C21H36N7O16P3S + 2-methylacetoacetyl-CoA_C26H42N7O18P3S => acetyl-CoA_C23H38N7O17P3S + propionyl-CoA_C24H40N7O17P3S | cytosol | - | AO090012000715 | -
r938: Diamine transaminase | acetyl-CoA_C23H38N7O17P3S + spermidine_C7H19N3 => N1-acetylspermidine_C9H21N3O + coenzyme A_C21H36N7O16P3S | cytosol | - | AO090012000770 | -
r939: Polyamine oxidase | N1-acetylspermidine_C9H21N3O + oxygen => 3-aminopropanal_C3H7NO + N-acetylputrescine_C6H14N2O + hydrogen peroxide_H2O2 | cytosol | - | AO090009000545 | -
r941: Polyamine oxidase | N-acetylputrescine_C6H14N2O + oxygen => 3-aminopropanal_C3H7NO + 4-aminobutanal_C4H9NO + hydrogen peroxide_H2O2 | cytosol | - | AO090009000545 | -
r964: NAD-dependent aldehyde dehydrogenase | 4-aminobutanal_C4H9NO + NAD(+)_C21H27N7O14P2 => gamma-aminobutyrate_C4H9NO2 + NADH_C21H29N7O14P2 | cytosol | - | AO090001000162 | -
r723: Homoserine dehydrogenase | L-aspartate 4-semialdehyde_C4H7NO3 + NADH_C21H29N7O14P2 => L-homoserine_C4H9NO3 + NAD(+)_C21H27N7O14P2 | cytosol | - | AO090009000136 | -
r282: Galactose 1-dehydrogenase | D-galactose_C6H12O6 + NAD(+)_C21H27N7O14P2 => D-galactono-1,4-lactone_C6H10O6 + NADH_C21H29N7O14P2 | cytosol | - | AO090020000363 | -
r818: 3-hydroxyacyl-CoA dehydrogenase | 2-methyl-2-hydroxybutyryl-CoA + NAD(+)_C21H27N7O14P2 <=> 2-methylacetoacetyl-CoA_C26H42N7O18P3S + NADH_C21H29N7O14P2 | cytosol | - | AO090001000629 and AO090026000443 and AO090009000113 and AO090026000411 and AO090103000436 | -
r839: Saccharopine dehydrogenase (NAD+, L-lysine forming) | NAD(+)_C21H27N7O14P2 + L-saccharopine_C11H20N2O6 <=> 2-oxoglutarate_C5H6O5 + L-lysine_C6H14N2O2 + NADH_C21H29N7O14P2 | cytosol | - | AO090003000728 | -
r838: 2-aminoadipate transaminase | 2-oxoadipate_C6H8O5 + L-glutamate_C5H9NO4 <=> 2-oxoglutarate_C5H6O5 + L-2-aminoadipate_C6H11NO4 | cytosol | - | AO090011000361 | -
r840: Saccharopine dehydrogenase (NAD+, L-lysine forming) | NAD(+)_C21H27N7O14P2 + L-saccharopine_C11H20N2O6 <=> 2-oxoglutarate_C5H6O5 + L-lysine_C6H14N2O2 + NADH_C21H29N7O14P2 | cytosol | - | AO090003000729 | -
r841: Saccharopine dehydrogenase (NAD+, L-lysine forming) | NAD(+)_C21H27N7O14P2 + L-saccharopine_C11H20N2O6 <=> 2-oxoglutarate_C5H6O5 + L-lysine_C6H14N2O2 + NADH_C21H29N7O14P2 | cytosol | - | AO090001000233 | -
r911: Aromatic-amino-acid transaminase | L-glutamate_C5H9NO4 + keto-phenylpyruvate_C9H8O3 <=> 2-oxoglutarate_C5H6O5 + L-phenylalanine_C9H11NO2 | cytosol | - | AO090026000245 | -
r912: Aromatic-amino-acid transaminase | L-glutamate_C5H9NO4 + keto-phenylpyruvate_C9H8O3 <=> 2-oxoglutarate_C5H6O5 + L-phenylalanine_C9H11NO2 | cytosol | - | AO090020000444 | -
r913: Aromatic-amino-acid transaminase | L-glutamate_C5H9NO4 + keto-phenylpyruvate_C9H8O3 <=> 2-oxoglutarate_C5H6O5 + L-phenylalanine_C9H11NO2 | cytosol | - | AO090102000498 | -
r943: Kynurenine aminotransferase | 2-oxoglutarate_C5H6O5 + L-kynurenine_C10H12N2O3 => 4-(2-Aminophenyl)-2,4-dioxobutanoate_C10H9NO4 + L-glutamate_C5H9NO4 | cytosol | - | AO090003001103 | -
r770: Histidinol-phosphate aminotransferase | L-glutamate_C5H9NO4 + 3-(imidazol-4-yl)-2-oxopropyl phosphate_C6H9N2O5P => 2-oxoglutarate_C5H6O5 + L-histidinol phosphate_C6H12N3O4P | cytosol | - | AO090012000450 | -
r989: Alpha-ketoglutarate-dependent taurine dioxygenase | 2-oxoglutarate_C5H6O5 + oxygen + taurine_C2H7NO3S => aminoacetaldehyde_C2H5NO + CO2_CO2 + H2S_H2S + succinate_C4H6O4 | cytosol | - | AO090009000076 | -
r864: O-acetylhomoserine (thiol)-lyase | H2S_H2S + O-acetyl-L-homoserine_C6H11NO4 => acetate_C2H4O2 + L-homocysteine_C4H9NO2S | cytosol | - | AO090102000630 | -
r751: Betaine - homocysteine S-methyltransferase | glycine betaine_C5H11NO2 + L-homocysteine_C4H9NO2S => N,N-dimethylglycine_C4H9NO2 + L-methionine_C5H11NO2S | cytosol | - | - | -
r855: S-adenosylmethionine synthetase | ATP_C10H16N5O13P3 + L-methionine_C5H11NO2S => phosphate_H3O4P + diphosphate_H4O7P2 + S-adenosyl-L-methionine_C15H22N6O5S | cytosol | - | AO090038000357 | -
r183: 1-aminocyclopropane-1-carboxylate synthase | S-adenosyl-L-methionine_C15H22N6O5S => 5'-S-methyl-5'-thioadenosine_C11H15N5O3S + 1-aminocyclopropanecarboxylate_C4H7NO2 | cytosol | - | - | -
r764: HNRNP arginine N-methyltransferase | L-histidine_C6H9N3O2 + S-adenosyl-L-methionine_C15H22N6O5S => N(pi)-methyl-L-histidine_C7H11N3O2 + S-adenosyl-L-homocysteine_C14H20N6O5S | cytosol | - | AO090005000719 and AO090120000326 and AO090001000559 and AO090005000352 | -
r857: Adenosylhomocysteinase | S-adenosyl-L-homocysteine_C14H20N6O5S => adenosine_C10H13N5O4 + L-homocysteine_C4H9NO2S | cytosol | - | AO090038000417 | -
r1117: Adenosine deaminase | adenosine_C10H13N5O4 => inosine_C10H12N4O5 + NH3_H3N | cytosol | - | AO090012000959 | -
r1739: Pyridoxamine phosphate oxidase | H2O_H2O + NH3_H3N + oxygen + pyridoxal_C8H9NO3 <=> hydrogen peroxide_H2O2 + pyridoxamine_C8H12N2O2 | cytosol | - | AO090020000331 | -
r955: Catalase | 2 hydrogen peroxide_H2O2 => 2 H2O_H2O + oxygen | cytosol | - | AO090701000158 | -
r267: Alpha-galactosidase | H2O_H2O + melibiose_C12H22O11 => D-galactose_C6H12O6 + alpha-D-glucose_C6H12O6 | cytosol | - | AO090011000063 | -
r257: Galactokinase | ATP_C10H16N5O13P3 + D-galactose_C6H12O6 => ADP_C10H15N5O10P2 + alpha-D-galactose 1-phosphate_C6H13O9P | cytosol | - | AO090003000570 | -
r274: Galactose oxidase | D-galactose_C6H12O6 + oxygen => D-galactonate_C6H12O7 + hydrogen peroxide_H2O2 | cytosol | - | AO090308000021 | -
r1006: Glutathione peroxidase | hydrogen peroxide_H2O2 + 2 glutathione_C10H17N3O6S => 2 H2O_H2O + oxidized glutathione_C20H32N6O12S2 | cytosol | - | AO090005000739 | -
r268: Alpha-galactosidase | H2O_H2O + melibiose_C12H22O11 => D-galactose_C6H12O6 + alpha-D-glucose_C6H12O6 | cytosol | - | AO090010000684 | -
r275: Galactose oxidase | D-galactose_C6H12O6 + oxygen => D-galactonate_C6H12O7 + hydrogen peroxide_H2O2 | cytosol | - | AO090011000020 | -
r1736: Pyridoxamine phosphate oxidase | oxygen + pyridoxine_C8H11NO3 <=> hydrogen peroxide_H2O2 + pyridoxal_C8H9NO3 | cytosol | - | AO090010000473 | -
r1737: Pyridoxamine phosphate oxidase | H2O_H2O + oxygen + pyridoxal_C8H9NO3 <=> hydrogen peroxide_H2O2 + pyridoxine_C8H11NO3 | cytosol | - | AO090020000331 | -
r1733: Pyridoxal kinase | ATP_C10H16N5O13P3 + pyridoxine_C8H11NO3 => ADP_C10H15N5O10P2 + pyridoxine 5'-phosphate_C8H12NO6P | cytosol | - | AO090005000781 | -
r1734: Pyridoxamine phosphate oxidase | H2O_H2O + oxygen + pyridoxine 5'-phosphate_C8H12NO6P => hydrogen peroxide_H2O2 + pyridoxal 5'-phosphate_C8H10NO6P | cytosol | - | AO090010000473 | -
r1735: Pyridoxamine phosphate oxidase | H2O_H2O + oxygen + pyridoxine 5'-phosphate_C8H12NO6P => hydrogen peroxide_H2O2 + pyridoxal 5'-phosphate_C8H10NO6P | cytosol | - | AO090020000331 | -
r1730: Pyridoxal kinase | ATP_C10H16N5O13P3 + pyridoxal_C8H9NO3 => ADP_C10H15N5O10P2 + pyridoxal 5'-phosphate_C8H10NO6P | cytosol | - | AO090005000781 | -
r9: Hexokinase | ATP_C10H16N5O13P3 + alpha-D-glucose_C6H12O6 => ADP_C10H15N5O10P2 + alpha-D-glucose 6-phosphate_C6H13O9P | cytosol | - | AO090003001508 | -
r315: Alpha, alpha -trehalose-phosphate synthase (UDP-forming) | alpha-D-glucose 6-phosphate_C6H13O9P + UDP-glucose_C15H24N2O17P2 => alpha,alpha'-trehalose 6-phosphate_C12H23O14P + UDP_C9H14N2O12P2 | cytosol | - | AO090003000417 and AO090026000820 and AO090020000035 and AO090005001531 and AO090005001530 and AO090102000159 and AO090026000819 | -
r316: Trehalose-phosphatase | H2O_H2O + alpha,alpha'-trehalose 6-phosphate_C12H23O14P => phosphate_H3O4P + alpha,alpha-trehalose_C12H22O11 | cytosol | - | AO090020000035 | -
r317: Trehalase | H2O_H2O + alpha,alpha-trehalose_C12H22O11 => 2 D-glucose_C6H12O6 | cytosol | - | AO090009000215 | -
r319: Trehalose synthase | alpha,alpha-trehalose_C12H22O11 <=> maltose_C12H22O11 | cytosol | - | AO090103000417 | -
r320: Alpha-glucosidase | H2O_H2O + maltose_C12H22O11 => 2 alpha-D-glucose_C6H12O6 | cytosol | - | AO090023000288 | -
r10: Hexokinase | ATP_C10H16N5O13P3 + alpha-D-glucose_C6H12O6 => ADP_C10H15N5O10P2 + alpha-D-glucose 6-phosphate_C6H13O9P | cytosol | - | AO090005000003 | -
r323: Alpha-glucosidase | H2O_H2O + maltose_C12H22O11 => 2 alpha-D-glucose_C6H12O6 | cytosol | - | AO090005001084 | -
r324: Alpha-glucosidase | H2O_H2O + maltose_C12H22O11 => 2 alpha-D-glucose_C6H12O6 | cytosol | - | AO090103000129 | -
r325: Alpha-glucosidase | H2O_H2O + maltose_C12H22O11 => 2 alpha-D-glucose_C6H12O6 | cytosol | - | AO090038000234 | -
r387: Amylo-1,6-glucosidase | maltose_C12H22O11 + maltotriose_C18H32O16 => maltotetraose + beta-D-glucose_C6H12O6 | cytosol | - | AO090005000884 | -
r1174: Nucleoside diphosphatase | H2O_H2O + UDP_C9H14N2O12P2 => phosphate_H3O4P + UMP_C9H13N2O9P | cytosol | - | AO090026000750 | -
r1164: 5-nucleotidase | UMP_C9H13N2O9P => phosphate_H3O4P + uridine_C9H12N2O6 | cytosol | - | AO090103000444 | -
r1090: Uridine kinase | ATP_C10H16N5O13P3 + uridine_C9H12N2O6 => ADP_C10H15N5O10P2 + UMP_C9H13N2O9P | cytosol | - | AO090001000654 | -
r1108: Uridine nucleosidase | H2O_H2O + uridine_C9H12N2O6 => D-ribose_C5H10O5 + uracil_C4H4N2O2 | cytosol | - | AO090009000391 | -
r66: Ribokinase | ATP_C10H16N5O13P3 + D-ribose_C5H10O5 => ADP_C10H15N5O10P2 + D-ribose 5-phosphate_C5H11O8P | cytosol | - | AO090038000092 | -
r54: Ribose 5-phosphate isomerase | D-ribulose 5-phosphate_C5H11O8P <=> D-ribose 5-phosphate_C5H11O8P | cytosol | - | AO090023000209 | -
r69: Phosphoglucomutase | D-ribose 5-phosphate_C5H11O8P <=> D-ribose 1-phosphate_C5H11O8P | cytosol | - | AO090003000746 | -
r70: Phosphoglucomutase | D-ribose 5-phosphate_C5H11O8P <=> D-ribose 1-phosphate_C5H11O8P | cytosol | - | AO090011000487 | -
r71: Phosphoglucomutase | D-ribose 5-phosphate_C5H11O8P <=> D-ribose 1-phosphate_C5H11O8P | cytosol | - | AO090001000101 | -
r1103: Pseudouridylate synthase | D-ribose 5-phosphate_C5H11O8P + uracil_C4H4N2O2 <=> pseudouridine 5'-phosphate_C9H13N2O9P | cytosol | - | AO090009000691 | -
r1104: Pseudouridylate synthase | D-ribose 5-phosphate_C5H11O8P + uracil_C4H4N2O2 <=> pseudouridine 5'-phosphate_C9H13N2O9P | cytosol | - | AO090120000348 | -
r1105: Pseudouridylate synthase | D-ribose 5-phosphate_C5H11O8P + uracil_C4H4N2O2 <=> pseudouridine 5'-phosphate_C9H13N2O9P | cytosol | - | AO090011000855 | -
r67: Ribokinase | ATP_C10H16N5O13P3 + D-ribose_C5H10O5 => ADP_C10H15N5O10P2 + D-ribose 5-phosphate_C5H11O8P | cytosol | - | AO090102000368 | -
r974: Dihydropyrimidine dehydrogenase (NADP) | NADPH_C21H30N7O17P3 + uracil_C4H4N2O2 => 5,6-dihydrouracil_C4H6N2O2 + NADP(+)_C21H28N7O17P3 | cytosol | - | - | -
r975: Dihydropyrimidinase | 5,6-dihydrouracil_C4H6N2O2 + H2O_H2O => N-carbamoyl-?-alanine | cytosol | - | AO090009000580 | -
r977: Beta-alanine synthase | N-carbamoyl-?-alanine => CO2_CO2 + NH3_H3N + beta-alanine_C3H7NO2 | cytosol | - | AO090003000384 | -
r1695: Pantoate--beta-alanine ligase | ATP_C10H16N5O13P3 + (R)-pantoate_C6H12O4 + beta-alanine_C3H7NO2 => AMP_C10H14N5O7P + (R)-pantothenate_C9H17NO5 + diphosphate_H4O7P2 | cytosol | - | AO090026000745 | -
r1696: Pantothenate kinase | ATP_C10H16N5O13P3 + (R)-pantothenate_C9H17NO5 => (R)-4'-phosphopantothenate_C9H18NO8P + ADP_C10H15N5O10P2 | cytosol | - | AO090020000205 | -
r1697: Phosphopantothenate-cysteine ligase | (R)-4'-phosphopantothenate_C9H18NO8P + CTP_C9H16N3O14P3 + L-cysteine_C3H7NO2S => N-((R)-4'-phosphopantothenoyl)-L-cysteine_C12H23N2O8PS + CMP_C9H14N3O8P + diphosphate_H4O7P2 | cytosol | - | AO090020000202 | -
r1698: Phosphopantothenate-cysteine ligase | N-((R)-4'-phosphopantothenoyl)-L-cysteine_C12H23N2O8PS => pantetheine 4'-phosphate_C11H23N2O7PS + CO2_CO2 | cytosol | - | AO090020000202 | -
r1699: Pantetheine-phosphate adenylyltransferase | pantetheine 4'-phosphate_C11H23N2O7PS + ATP_C10H16N5O13P3 => dephospho-CoA_C21H35N7O13P2S + diphosphate_H4O7P2 | cytosol | - | - | -
r1700: Dephospho-CoA kinase | ATP_C10H16N5O13P3 + dephospho-CoA_C21H35N7O13P2S => ADP_C10H15N5O10P2 + coenzyme A_C21H36N7O16P3S | cytosol | - | AO090003001319 | -
r958: 2-oxoglutarate dehydrogenase | 2-oxoadipate_C6H8O5 + coenzyme A_C21H36N7O16P3S => CO2_CO2 + glutaryl-CoA_C26H42N7O19P3S | cytosol | - | AO090003001055 | -
r1283: Long-chain-fatty-acid-CoA ligase | ATP_C10H16N5O13P3 + butyrate_C4H8O2 + coenzyme A_C21H36N7O16P3S => AMP_C10H14N5O7P + butyryl-CoA_C25H42N7O17P3S + H2O_H2O + diphosphate_H4O7P2 | cytosol | - | AO090102000633 | -
r289: Mannitol-1-phosphatase | H2O_H2O + D-mannitol 1-phosphate_C6H15O9P => D-mannitol_C6H14O6 + phosphate_H3O4P | cytosol | - | - | -
r331: Beta-galactosidase | H2O_H2O + lactose_C12H22O11 => D-galactose_C6H12O6 + alpha-D-glucose_C6H12O6 | cytosol | - | AO090001000259 | -
r332: Beta-galactosidase | H2O_H2O + lactose_C12H22O11 => D-galactose_C6H12O6 + alpha-D-glucose_C6H12O6 | cytosol | - | AO090012000389 | -
r379: Amylo-1,6-glucosidase | limited dextrin-[glycogen phosphorylase] + H2O_H2O => limited dextrin-[debranched glycogen phosphorylase] + maltotetraose | cytosol | - | AO090005000884 | -
r382: Alpha-glucosidase | H2O_H2O + maltotriose_C18H32O16 => alpha-D-glucose_C6H12O6 + maltose_C12H22O11 | cytosol | - | AO090003001209 | -
r383: Alpha-glucosidase | H2O_H2O + maltotriose_C18H32O16 => alpha-D-glucose_C6H12O6 + maltose_C12H22O11 | cytosol | - | AO090038000471 | -
r384: Alpha-glucosidase | H2O_H2O + maltotriose_C18H32O16 => alpha-D-glucose_C6H12O6 + maltose_C12H22O11 | cytosol | - | AO090005001084 | -
r385: Alpha-glucosidase | H2O_H2O + maltotriose_C18H32O16 => alpha-D-glucose_C6H12O6 + maltose_C12H22O11 | cytosol | - | AO090103000129 | -
r386: Alpha-glucosidase | H2O_H2O + maltotriose_C18H32O16 => alpha-D-glucose_C6H12O6 + maltose_C12H22O11 | cytosol | - | AO090038000234 | -
r393: Beta-N-acetylglucosaminidase | chitobiose_C12H24N2O9 + H2O_H2O => 2 N-acetyl-D-glucosamine_C8H15NO6 | cytosol | - | AO090103000019 | -
r419: N-acetylglucosamine kinase | ATP_C10H16N5O13P3 + N-acetyl-D-glucosamine_C8H15NO6 => ADP_C10H15N5O10P2 + N-acetyl-D-glucosamine 6-phosphate_C8H16NO9P | cytosol | - | AO090102000400 | -
r420: N-acetylglucosamine-6-phosphate deacetylase | H2O_H2O + N-acetyl-D-glucosamine 6-phosphate_C8H16NO9P => acetate_C2H4O2 + D-glucosamine 6-phosphate_C6H14NO8P | cytosol | - | AO090103000023 | -
r691: N-acetylglucosamine-phosphate mutase | N-acetyl-D-glucosamine 6-phosphate_C8H16NO9P <=> N-acetyl-D-glucosamine 1-phosphate_C8H16NO9P | cytosol | - | AO090001000429 | -
r395: Chitinase | 2 chitin + H2O_H2O => chitobiose_C12H24N2O9 | cytosol | - | AO090023000367 | -
r396: Chitinase | 2 chitin + H2O_H2O => chitobiose_C12H24N2O9 | cytosol | - | AO090020000207 | -
r397: Chitinase | 2 chitin + H2O_H2O => chitobiose_C12H24N2O9 | cytosol | - | AO090102000586 | -
r398: Chitinase | 2 chitin + H2O_H2O => chitobiose_C12H24N2O9 | cytosol | - | AO090020000231 | -
r399: Chitinase | 2 chitin + H2O_H2O => chitobiose_C12H24N2O9 | cytosol | - | AO090102000563 | -
r400: Chitinase | 2 chitin + H2O_H2O => chitobiose_C12H24N2O9 | cytosol | - | AO090102000591 | -
r401: Chitinase | 2 chitin + H2O_H2O => chitobiose_C12H24N2O9 | cytosol | - | AO090003000464 | -
r402: Chitinase | 2 chitin + H2O_H2O => chitobiose_C12H24N2O9 | cytosol | - | AO090005000815 | -
r403: Chitinase | 2 chitin + H2O_H2O => chitobiose_C12H24N2O9 | cytosol | - | AO090103000218 | -
r407: Chitinase | chitin + H2O_H2O => N-acetyl-D-glucosamine_C8H15NO6 | cytosol | - | AO090023000367 | -
r408: Chitinase | chitin + H2O_H2O => N-acetyl-D-glucosamine_C8H15NO6 | cytosol | - | AO090020000207 | -
r409: Chitinase | chitin + H2O_H2O => N-acetyl-D-glucosamine_C8H15NO6 | cytosol | - | AO090102000586 | -
r410: Chitinase | chitin + H2O_H2O => N-acetyl-D-glucosamine_C8H15NO6 | cytosol | - | AO090020000231 | -
r411: Chitinase | chitin + H2O_H2O => N-acetyl-D-glucosamine_C8H15NO6 | cytosol | - | AO090102000563 | -
r412: Chitinase | chitin + H2O_H2O => N-acetyl-D-glucosamine_C8H15NO6 | cytosol | - | AO090102000591 | -
r413: Chitinase | chitin + H2O_H2O => N-acetyl-D-glucosamine_C8H15NO6 | cytosol | - | AO090003000464 | -
r414: Chitinase | chitin + H2O_H2O => N-acetyl-D-glucosamine_C8H15NO6 | cytosol | - | AO090005000815 | -
r415: Chitinase | chitin + H2O_H2O => N-acetyl-D-glucosamine_C8H15NO6 | cytosol | - | AO090103000218 | -
r441: Chitin deacetylase | chitin + H2O_H2O => acetate_C2H4O2 + chitosan | cytosol | - | AO090023000238 | -
r443: Chitosanase | chitosan => D-glucosamine_C6H13NO5 | cytosol | - | AO090011000027 | -
r422: Hexokinase | ATP_C10H16N5O13P3 + D-glucosamine_C6H13NO5 => ADP_C10H15N5O10P2 + D-glucosamine 6-phosphate_C6H14NO8P | cytosol | - | AO090001000710 | -
r423: Hexokinase | ATP_C10H16N5O13P3 + D-glucosamine_C6H13NO5 => ADP_C10H15N5O10P2 + D-glucosamine 6-phosphate_C6H14NO8P | cytosol | - | AO090003001508 | -
r424: Hexokinase | ATP_C10H16N5O13P3 + D-glucosamine_C6H13NO5 => ADP_C10H15N5O10P2 + D-glucosamine 6-phosphate_C6H14NO8P | cytosol | - | AO090005000003 | -
r425: Hexokinase | ATP_C10H16N5O13P3 + D-glucosamine_C6H13NO5 => ADP_C10H15N5O10P2 + D-glucosamine 6-phosphate_C6H14NO8P | cytosol | - | AO090005000083 | -
r426: Hexokinase | ATP_C10H16N5O13P3 + D-glucosamine_C6H13NO5 => ADP_C10H15N5O10P2 + D-glucosamine 6-phosphate_C6H14NO8P | cytosol | - | AO090012000259 | -
r444: Chitosanase | chitosan => D-glucosamine_C6H13NO5 | cytosol | - | AO090020000697 | -
r442: Chitin deacetylase | chitin + H2O_H2O => acetate_C2H4O2 + chitosan | cytosol | - | AO090003001241 | -
r523: Sulfite oxidase | H2O_H2O + sulfite_H2O3S + oxygen => hydrogen peroxide_H2O2 + sulfate_H2O4S | cytosol | - | AO090102000277 | -
r668: ATP sulphurylase | ATP_C10H16N5O13P3 + sulfate_H2O4S => 5'-adenylyl sulfate_C10H14N5O10PS + diphosphate_H4O7P2 | cytosol | - | AO090020000349 | -
r524: Sulfite oxidase | H2O_H2O + sulfite_H2O3S + oxygen => hydrogen peroxide_H2O2 + sulfate_H2O4S | cytosol | - | AO090020000232 | -
r534: Urease | H2O_H2O + urea_CH4N2O => CO2_CO2 + 2 NH3_H3N | cytosol | - | AO090003000879 | -
r546: Cyanate lyase | cyanate_CHNO + H2O_H2O => carbamate_CH3NO2 | cytosol | - | AO090102000190 | -
r547: Spontaneous conversion | carbamate_CH3NO2 => CO2_CO2 + NH3_H3N | cytosol | - | - | -
r561: D-aspartate oxidase | D-aspartate_C4H7NO4 + H2O_H2O + oxygen => hydrogen peroxide_H2O2 + NH3_H3N + oxaloacetate_C4H4O5 | cytosol | - | AO090026000714 | -
r33: Phosphoenolpyruvate carboxykinase (ATP) | ATP_C10H16N5O13P3 + oxaloacetate_C4H4O5 => ADP_C10H15N5O10P2 + CO2_CO2 + phosphoenolpyruvate_C3H5O6P | cytosol | - | AO090003000174 | -
r875: Phospho-2-dehydro-3-deoxyheptonate aldolase | D-erythrose 4-phosphate_C4H9O7P + phosphoenolpyruvate_C3H5O6P => 2-dehydro-3-deoxy-D-arabino-heptonate 7-phosphate_C7H13O10P + phosphate_H3O4P | cytosol | - | AO090001000214 | -
r876: Phospho-2-dehydro-3-deoxyheptonate aldolase | D-erythrose 4-phosphate_C4H9O7P + phosphoenolpyruvate_C3H5O6P => 2-dehydro-3-deoxy-D-arabino-heptonate 7-phosphate_C7H13O10P + phosphate_H3O4P | cytosol | - | AO090023000682 | -
r883: 3-dehydroquinate synthase | phosphoenolpyruvate_C3H5O6P + shikimate 3-phosphate_C7H11O8P => 5-O-(1-carboxyvinyl)-3-phosphoshikimate_C10H13O10P + phosphate_H3O4P | cytosol | - | AO090012000502 | -
r884: Chorismate synthase | 5-O-(1-carboxyvinyl)-3-phosphoshikimate_C10H13O10P => chorismate_C10H10O6 + phosphate_H3O4P | cytosol | - | AO090003000081 | -
r885: Anthranilate synthase | chorismate_C10H10O6 + L-glutamine_C5H10N2O3 => anthranilate_C7H7NO2 + L-glutamate_C5H9NO4 + pyruvate_C3H4O3 | cytosol | - | AO090003000371 and AO090012000581 and AO090026000117 | -
r886: Anthranilate phosphoribosyltransferase | anthranilate_C7H7NO2 + 5-phospho-alpha-D-ribose 1-diphosphate_C5H13O14P3 => N-(5-phospho-D-ribosyl)anthranilate_C12H16NO9P + diphosphate_H4O7P2 | cytosol | - | AO090003001011 | -
r887: Phosphoribosylanthranilate isomerase | N-(5-phospho-D-ribosyl)anthranilate_C12H16NO9P => 1-(2-carboxyphenylamino)-1-deoxy-D-ribulose 5-phosphate_C12H16NO9P | cytosol | - | AO090012000581 | -
r888: Phosphoribosylanthranilate isomerase | 1-(2-carboxyphenylamino)-1-deoxy-D-ribulose 5-phosphate_C12H16NO9P => CO2_CO2 + 1-(indol-3-yl)glycerol 3-phosphate_C11H14NO6P | cytosol | - | AO090012000581 | -
r889: Tryptophan synthetase | 1-(indol-3-yl)glycerol 3-phosphate_C11H14NO6P + L-serine_C3H7NO3 => D-glyceraldehyde 3-phosphate_C3H7O6P + L-tryptophan_C11H12N2O2 | cytosol | - | AO090005001315 and AO090023000874 and AO090026000284 | -
r890: Tryptophan 2,3-dioxygenase | oxygen + L-tryptophan_C11H12N2O2 => L-formylkynurenine_C11H12N2O4 | cytosol | - | AO090020000618 | -
r896: Formamidase | L-formylkynurenine_C11H12N2O4 => formate_CH2O2 + L-kynurenine_C10H12N2O3 | cytosol | - | AO090011000472 | -
r897: Kynureninase | L-kynurenine_C10H12N2O3 => L-alanine_C3H7NO2 + anthranilate_C7H7NO2 | cytosol | - | AO090011000602 | -
r584: Alanyl-tRNA synthetase | L-alanine_C3H7NO2 + ATP_C10H16N5O13P3 + transfer RNA => AMP_C10H14N5O7P + L-alanyl-tRNA(Ala) + diphosphate_H4O7P2 | cytosol | - | AO090103000001 | -
r591: Alanine racemase | D-alanine_C3H7NO2 <=> L-alanine_C3H7NO2 | cytosol | - | ZY110993 | -
r997: Gamma-glutamyltranspeptidase | L-alanine_C3H7NO2 + glutathione_C10H17N3O6S => L-gamma-glutamyl-L-alanine_C8H14N2O5 + L-cysteinylglycine_C5H10N2O3S | cytosol | - | AO090009000211 | -
r1001: Cysteinylglycinase aminopeptidase | L-cysteinylglycine_C5H10N2O3S + H2O_H2O => L-cysteine_C3H7NO2S + glycine_C2H5NO2 | cytosol | - | - | -
r671: Cysteinyl-tRNA synthetase | ATP_C10H16N5O13P3 + L-cysteine_C3H7NO2S + transfer RNA => AMP_C10H14N5O7P + L-cysteinyl-tRNA(Cys) + diphosphate_H4O7P2 | cytosol | - | AO090023000163 | -
r845: Cystathionine gamma-synthase | L-cysteine_C3H7NO2S + O-phospho-L-homoserine_C4H10NO6P => L-cystathionine_C7H14N2O4S + succinate_C4H6O4 | cytosol | - | AO090020000019 | -
r847: cystathionine beta-lyase | H2O_H2O + L-cystathionine_C7H14N2O4S => L-homocysteine_C4H9NO2S + NH3_H3N + pyruvate_C3H4O3 | cytosol | - | AO090038000528 | -
r754: Cystathionine beta-synthase | L-homocysteine_C4H9NO2S + L-serine_C3H7NO3 => L-cystathionine_C7H14N2O4S | cytosol | - | AO090011000931 | -
r848: cystathionine beta-lyase | H2O_H2O + L-cystathionine_C7H14N2O4S => L-homocysteine_C4H9NO2S + NH3_H3N + pyruvate_C3H4O3 | cytosol | - | AO090012000886 | -
r851: 5-methyltetrahydropteroyltriglutamate - homocysteine S-methyltransferase | L-homocysteine_C4H9NO2S + 5-methyltetrahydropteroyltri-L-glutamate_C30H39N9O12 => L-methionine_C5H11NO2S + tetrahydropteroyltri-L-glutamate_C29H37N9O12 | cytosol | - | AO090023000837 | -
r856: S-adenosylmethionine synthetase | ATP_C10H16N5O13P3 + L-methionine_C5H11NO2S => phosphate_H3O4P + diphosphate_H4O7P2 + S-adenosyl-L-methionine_C15H22N6O5S | cytosol | - | AO090701000299 | -
r867: Diphthine synthase | 2-(3-amino-3-carboxypropyl)-L-histidine_C10H16N4O4 + S-adenosyl-L-methionine_C15H22N6O5S => 2-[3-carboxy-3-(methylammonio)propyl]-L-histidine_C11H18N4O4 + S-adenosyl-L-homocysteine_C14H20N6O5S | cytosol | - | AO090012000475 | -
r870: Homocysteine S-methyltransferase | L-homocysteine_C4H9NO2S + S-adenosyl-L-methionine_C15H22N6O5S => L-methionine_C5H11NO2S + S-adenosyl-L-homocysteine_C14H20N6O5S | cytosol | - | AO090010000103 | -
r872: Methionyl-tRNA synthetase | ATP_C10H16N5O13P3 + L-methionine_C5H11NO2S + transfer RNA => AMP_C10H14N5O7P + L-methionyl-tRNA(Met) + diphosphate_H4O7P2 | cytosol | - | AO090023000789 | -
r1448: Sterol 24-c-methyltransferase | S-adenosyl-L-methionine_C15H22N6O5S + zymosterol_C27H44O => fecosterol_C28H46O + S-adenosyl-L-homocysteine_C14H20N6O5S | cytosol | - | AO090011000289 | -
r1450: C-8 sterol isomerase | fecosterol_C28H46O => episterol_C28H46O | cytosol | - | AO090003000904 | -
r1451: C-4 methyl sterol oxidase | episterol_C28H46O + NADPH_C21H30N7O17P3 + oxygen => 5,7,24(28)-ergostatrienol_C28H45O + NADP(+)_C21H28N7O17P3 | cytosol | - | AO090005000286 | -